# Cardiolipin Biosynthesis CL(10:0/15:1(11Z)/18:1(11Z)/23:1(9Z)) (PW004970)

Organism: Saccharomyces cerevisiae S288C
Source: YMDB

## Proteins
Probable 1-acyl-sn-glycerol-3-phosphate acyltransferase (SLC1, YDL052C, P33333); Glycerol-3-phosphate O-acyltransferase 1 (GPT1, YBL011W, P32784); Glycerol-3-phosphate O-acyltransferase 2 (GPT2, YKR067W, P36148); Lysophospholipid acyltransferase (ALE1, YOR175C, Q08548); CDP-diacylglycerol--glycerol-3-phosphate 3-phosphatidyltransferase (PGS1, YCL004W, P25578); Phosphatidate cytidylyltransferase (CDS1, YBR029C, P38221); Cardiolipin synthase (CRD1, YDL142C, Q07560); Lipase 5 (TGL5, YOR081C, Q12043); Lipase 4 (TGL4, YKR089C, P36165); Phosphatidylglycerophosphatase GEP4, mitochondrial (GEP4, YHR100C, P38812); Taz1p (N1NWI7); Cld1p (N1P9W4); Mitochondrial distribution and morphology protein 35 (MDM35, YKL053C-A, O60200); Mitochondrial distribution and morphology protein 10 (MDM10, YAL010C, P18409); Maintenance of mitochondrial morphology protein 1 (MMM1, YLL006W, P41800); Mitochondrial distribution and morphology protein 34 (MDM34, YGL219C, P53083); Phosphatidate cytidylyltransferase, mitochondrial (TAM41, YGR046W, P53230); Protein UPS1, mitochondrial (UPS1, YLR193C, Q05776); Lysophosphatidic acid:oleoyl-CoA acyltransferase 1 (LOA1, YPR139C, Q06508); Mitochondrial distribution and morphology protein 12 (MDM12, YOL009C, Q92328)

## Metabolites
Coenzyme A; Glycerol 3-phosphate; Pyrophosphate; LPA(16:0/0:0); Cytidine triphosphate; Palmityl-CoA; Dihydroxyacetone phosphate; Cytidine monophosphate; NADPH; NADP; hexadec-2-enoyl-CoA; palmitoyl-CoA; hydron; water; phosphate; PA(16:0/16:1(9Z)); CL(10:0/15:1(11Z)/18:1(11Z)/23:1(9Z)); 1-MLCL(0:0/16:0/16:0/16:0); 2-MLCL(16:0/16:0/16:0/0:0); CDP-DG(10:0/15:1(11Z)); CDP-DG(18:1(11Z)/23:1(9Z)); PA(10:0/15:1(11Z)); PGP(16:0/16:0); PG(16:0/16:0); Glycerone phosphate

## Reactions of these enzymes among the pathway's metabolites
1. PA(10:0/15:1(11Z)) + Hydrogen Ion + Cytidine triphosphate => Pyrophosphate + CDP-DG(10:0/15:1(11Z)); enzyme: Phosphatidate cytidylyltransferase (CDS1), Phosphatidate cytidylyltransferase, mitochondrial (TAM41)
2. CDP-DG(10:0/15:1(11Z)) + Glycerol 3-phosphate => PGP(16:0/16:0) + Hydrogen Ion + Cytidine monophosphate; enzyme: CDP-diacylglycerol--glycerol-3-phosphate 3-phosphatidyltransferase (PGS1)
3. PGP(16:0/16:0) + water => phosphate + PG(16:0/16:0); enzyme: Phosphatidylglycerophosphatase GEP4, mitochondrial (GEP4)
4. PG(16:0/16:0) + CDP-DG(18:1(11Z)/23:1(9Z)) => Cytidine monophosphate + Hydrogen Ion + CL(10:0/15:1(11Z)/18:1(11Z)/23:1(9Z)); enzyme: Cardiolipin synthase (CRD1)
5. CL(10:0/15:1(11Z)/18:1(11Z)/23:1(9Z)) => 1-MLCL(0:0/16:0/16:0/16:0); enzyme: Cld1p (N1P9W4)
6. 2-MLCL(16:0/16:0/16:0/0:0) => CL(10:0/15:1(11Z)/18:1(11Z)/23:1(9Z)); enzyme: Taz1p (N1NWI7)